. (ModelSEED/MicrobiomeNotebooks): Galactose metabolism
Organism: Solobacterium moorei DSM 22971
24 reactions and 14 genes.
The model file names no subsystems; reactions are grouped by the subsystem or pathway that their identifiers have in BiGG, VMH, KEGG or MetaCyc, so a group may be only a fragment of its pathway.

reaction | equation | compartment | EC | gene rule | PMID
UTP:D-Tagatose 6-phosphate 1-phosphotransferase | UTP + D-Tagatose 6-phosphate => UDP + H+ + D-Tagatose 1,6-biphosphate | cytosol | 2.7.1.11 | DIOFOH_08645 | -
ATP:D-tagatose-6-phosphate 1-phosphotransferase | ATP + D-Tagatose 6-phosphate <=> ADP + H+ + D-Tagatose 1,6-biphosphate | cytosol | 2.7.1.11, 2.7.1.144, 2.7.1.56 | DIOFOH_08645 or DIOFOH_03050 | -
ITP:D-Tagatose 6-phosphate 1-phosphotransferase | ITP + D-Tagatose 6-phosphate <=> H+ + IDP + D-Tagatose 1,6-biphosphate | cytosol | 2.7.1.11 | DIOFOH_08645 | -
3-O-alpha-D-Galactosyl-1D-myo-inositol galactohydrolase | H2O + Galactinol <=> Galactose + L-Inositol | cytosol | 3.2.1.22 | DIOFOH_06640 | -
Epimelibiose galactohydrolase | H2O + Epimelibiose <=> Galactose + D-Mannose | cytosol | 3.2.1.22 | DIOFOH_06640 | -
melibiose galactohydrolase | H2O + Melibiose <=> D-Glucose + Galactose | cytosol | 3.2.1.22 | DIOFOH_06640 | -
Galactosylglycerol galactohydrolase | H2O + Galactosylglycerol <=> Glycerol + Galactose | cytosol | 3.2.1.22 | DIOFOH_06640 | -
ATP:D-galactose 1-phosphotransferase | ATP + Galactose => ADP + H+ + D-Galactose 1-phosphate | cytosol | 2.7.1.6 | DIOFOH_06405 | -
ATP:D-galactose 1-phosphotransferase | ATP + alpha-D-Galactose <=> ADP + H+ + D-Galactose 1-phosphate | cytosol | 2.7.1.6 | DIOFOH_06405 | -
UDPglucose:alpha-D-galactose-1-phosphate uridylyltransferase | UDP-glucose + D-Galactose 1-phosphate => UDP-galactose + Glucose-1-phosphate | cytosol | 2.7.7.12 | - | -
UDPglucose 4-epimerase | UDP-glucose <=> UDP-galactose | cytosol | 5.1.3.2 | DIOFOH_08700 or DIOFOH_11420 | -
UDP-D-galactopyranose furanomutase | UDP-galactose <=> UDP-D-galacto-1,4-furanose | cytosol | 5.4.99.9 | DIOFOH_02990 | -
Melibiitol galactohydrolase | H2O + Melibiitol <=> Galactose + Sorbitol | cytosol | 3.2.1.22 | DIOFOH_06640 | -
D-galactose 1-epimerase | Galactose <=> alpha-D-Galactose | cytosol | - | DIOFOH_05285 or DIOFOH_09855 | -
Lactose galactohydrolase | H2O + LACT <=> Galactose + ALPHA-D-GLUCOSE | cytosol | 3.2.1.108, 3.2.1.23 | DIOFOH_06630 or DIOFOH_12040 | -
CTP:D-Tagatose 6-phosphate 1-phosphotransferase | CTP + D-Tagatose 6-phosphate => H+ + CDP + D-Tagatose 1,6-biphosphate | cytosol | 2.7.1.11 | DIOFOH_08645 | -
Stachyose fructohydrolase | H2O + Stachyose <=> D-Fructose + Manninotriose | cytosol | 3.2.1.26 | DIOFOH_03410 or DIOFOH_05290 | -
rxn03838 | H2O + Manninotriose => Galactose + Melibiose | cytosol | 3.2.1.22 | DIOFOH_06640 | -
N-Acetyl-D-galactosamine 6-phosphate amidohydrolase | H2O + N-Acetyl-D-galactosamine 6-phosphate <=> Acetate + D-Galactosamine 6-phosphate | cytosol | 3.5.1.25 | DIOFOH_12445 | -
a-galactosidase (stachyose) | H2O + Stachyose => Galactose + Melitose | cytosol | 3.2.1.22 | DIOFOH_06640 | -
Raffinose galactohydrolase | H2O + Melitose => Sucrose + Galactose | cytosol | 3.2.1.22 | DIOFOH_06640 | -
sucrose glucohydrolase | H2O + Sucrose => D-Glucose + D-Fructose | cytosol | 3.2.1.10, 3.2.1.20, 3.2.1.48 | DIOFOH_03410 or DIOFOH_05290 | -
Raffinose fructohydrolase | H2O + Melitose => D-Fructose + Melibiose | cytosol | 3.2.1.26 | DIOFOH_03410 or DIOFOH_05290 | -
UDP-galactose:myo-inositol 3-alpha-D-galactosyltransferase | UDP + Galactinol => UDP-galactose + L-Inositol | cytosol | 2.4.1.123 | - | -